# Cardiolipin Biosynthesis CL(20:5(5Z,8Z,11Z,14Z,17Z)/20:5(5Z,8Z,11Z,14Z,17Z)/18:2(9Z,12Z)/22:6(4Z,7Z,10Z,13Z,16Z,19Z)) (SMP0252150)

Organism: Homo sapiens
Category: Metabolite Pathway / Metabolic

## Description
Cardiolipin (CL) is an important component of the inner mitochondrial membrane where it constitutes about 20% of the total lipid composition. It is essential for the optimal function of numerous enzymes that are involved in mitochondrial energy metabolism (Wikipedia). Cardiolipin biosynthesis occurs mainly in the mitochondria, but there also exists an alternative synthesis route for CDP-diacylglycerol that takes place in the endoplasmic reticulum. This second route may supplement this pathway. All membrane-localized enzymes are coloured dark green in the image. First, dihydroxyacetone phosphate (or glycerone phosphate) from glycolysis is used by the cytosolic enzyme glycerol-3-phosphate dehydrogenase [NAD(+)] to synthesize sn-glycerol 3-phosphate. Second, the mitochondrial outer membrane enzyme glycerol-3-phosphate acyltransferase esterifies an acyl-group to the sn-1 position of sn-glycerol 3-phosphate to form 1-acyl-sn-glycerol 3-phosphate (lysophosphatidic acid or LPA). Third, the enzyme 1-acyl-sn-glycerol-3-phosphate acyltransferase converts LPA into phosphatidic acid (PA or 1,2-diacyl-sn-glycerol 3-phosphate) by esterifying an acyl-group to the sn-2 position of the glycerol backbone. PA is then transferred to the inner mitochondrial membrane to continue cardiolipin synthesis. Fourth, magnesium-dependent phosphatidate cytidylyltransferase catalyzes the conversion of PA into CDP-diacylglycerol. Fifth, CDP-diacylglycerol--glycerol-3-phosphate 3-phosphatidyltransferase synthesizes phosphatidylglycerophosphate (PGP). Sixth, phosphatidylglycerophosphatase and protein-tyrosine phosphatase dephosphorylates PGP to form phosphatidylglycerol (PG). Last, cardiolipin synthase catalyzes the synthesis of cardiolipin by transferring a phosphatidyl group from a second CDP-diacylglycerol to PG. It requires a divalent metal cation cofactor.

## Proteins
Glycerol-3-phosphate dehydrogenase [NAD(+)], cytoplasmic (GPD1, P21695); 1-Acyl-sn-glycerol-3-phosphate acyltransferase epsilon (AGPAT5, Q9NUQ2); Phosphatidate cytidylyltransferase 2 (CDS2, O95674); CDP-diacylglycerol--glycerol-3-phosphate 3-phosphatidyltransferase, mitochondrial (PGS1, Q32NB8); Phosphatidylglycerophosphatase and protein-tyrosine phosphatase 1 (PTPMT1, Q8WUK0); Cardiolipin synthase (CRLS1, Q9UJA2); Glycerol-3-phosphate acyltransferase

## Genes in the diagram
GPAM

## Metabolites
CDP-DG(18:2(9Z,12Z)/22:6(4Z,7Z,10Z,13Z,16Z,19Z)); CDP-DG(20:5(5Z,8Z,11Z,14Z,17Z)/20:5(5Z,8Z,11Z,14Z,17Z)); Coenzyme A; Cytidine monophosphate; Cytidine triphosphate; Dihydroxyacetone phosphate; Eicosapentaenoyl-CoA; Glycerol 3-phosphate; Hydrogen Ion; LysoPA(20:5(5Z,8Z,11Z,14Z,17Z)/0:0); NAD; NADH; PA(20:5(5Z,8Z,11Z,14Z,17Z)/20:5(5Z,8Z,11Z,14Z,17Z)); PG(16:0/16:0); PGP(20:5(5Z,8Z,11Z,14Z,17Z)/20:5(5Z,8Z,11Z,14Z,17Z)); Phosphate; Pyrophosphate; Water

## Reactions among these elements
1. Dihydroxyacetone phosphate + NADH => Glycerol 3-phosphate + NAD; enzyme: Glycerol-3-phosphate dehydrogenase [NAD(+)], cytoplasmic (GPD1)
2. CDP-DG(20:5(5Z,8Z,11Z,14Z,17Z)/20:5(5Z,8Z,11Z,14Z,17Z)) + Glycerol 3-phosphate => PGP(20:5(5Z,8Z,11Z,14Z,17Z)/20:5(5Z,8Z,11Z,14Z,17Z)) + Cytidine monophosphate; enzyme: CDP-diacylglycerol--glycerol-3-phosphate 3-phosphatidyltransferase, mitochondrial
3. Eicosapentaenoyl-CoA + Glycerol 3-phosphate => Coenzyme A + LysoPA(20:5(5Z,8Z,11Z,14Z,17Z)/0:0); enzyme: Glycerol-3-phosphate acyltransferase (GPAM)
4. LysoPA(20:5(5Z,8Z,11Z,14Z,17Z)/0:0) + Eicosapentaenoyl-CoA => Coenzyme A + PA(20:5(5Z,8Z,11Z,14Z,17Z)/20:5(5Z,8Z,11Z,14Z,17Z)); enzyme: 1-Acyl-sn-glycerol-3-phosphate acyltransferase epsilon

## References
PMID 16678169, PMID 21173190, PMID 22409430, PMID 18238778, PMID 24549054, PMID 7772607, PMID 14702039, PMID 17974005